A KEGG organism pathway
Organism: Bacillus cereus 03BB102 (Prokaryotes > Bacteria > Bacilli > Bacillus)
Derived from the reference map by orthology, which does not show that the pathway is active here.

Reactions:
L-Glutamate => L-Glutamyl 5-phosphate. ATP + L-Glutamate <=> ADP + L-Glutamyl 5-phosphate (R00239, EC 2.7.2.11). Catalysed by glutamate 5-kinase: proB (BCA_3064).
L-Glutamyl 5-phosphate => L-Glutamate 5-semialdehyde. L-Glutamate 5-semialdehyde + Orthophosphate + NADP+ <=> L-Glutamyl 5-phosphate + NADPH + H+ (R03313, EC 1.2.1.41). Catalysed by glutamate-5-semialdehyde dehydrogenase: proA (BCA_3063).

This pathway is Carbapenem biosynthesis - Bacillus cereus 03BB102.
KEGG pathway bcx00332
Class: Metabolism > Biosynthesis of other secondary metabolites
